# Biosynthesis of amino acids - Anoxybacillus sp. B2M1
KEGG pathway anm01230
Organism: Anoxybacillus sp. B2M1 (Prokaryotes > Bacteria > Bacilli > Anoxybacillus)
The steps and any description are KEGG's general ones. This genome's genes are matched to them by orthology.
Class: Pathway map

This map presents a modular architecture of the biosynthesis pathways of twenty amino acids, which may be viewed as consisting of the core part and its extensions. The core part is the KEGG module for conversion of three-carbon compounds from glyceraldehyde-3P to pyruvate, together with the pathways around serine and glycine. This KEGG module is the most conserved one in the KEGG MODULE database and is found in almost all the completely sequenced genomes. The extensions are the pathways containing the reaction modules RM001, RM033, RM032, and RM002 for biosynthesis of branched-chain amino acids (left) and basic amino acids (bottom), and the pathways for biosynthesis of histidine and aromatic amino acids (top right). It is interesting to note that the so-called essential amino acids that cannot be synthesized in human and other organisms generally appear in these extensions. Furthermore, the bottom extension of basic amino acids appears to be most divergent containing multiple pathways for lysine biosynthesis and multiple gene sets for arginine biosynthesis.

Valine/isoleucine biosynthesis, pyruvate => valine / 2-oxobutanoate => isoleucine (module M00019, complete in this genome)
(1) Pyruvate => (S)-2-Acetolactate. (S)-2-Acetolactate + CO2 <=> 2 Pyruvate (R00226, EC 2.2.1.6). Catalysed by acetolactate synthase I/II/III large subunit: ilvB (GFC28_3485); acetolactate synthase I/III small subunit: ilvN (GFC28_3486).
(2) (S)-2-Acetolactate <=> 3-Hydroxy-3-methyl-2-oxobutanoic acid (R05071, EC 1.1.1.86). Catalysed by ketol-acid reductoisomerase: ilvC (GFC28_3487).
(3) 3-Hydroxy-3-methyl-2-oxobutanoic acid => (R)-2,3-Dihydroxy-3-methylbutanoate. (R)-2,3-Dihydroxy-3-methylbutanoate + NADP+ <=> 3-Hydroxy-3-methyl-2-oxobutanoic acid + NADPH + H+ (R04440, EC 1.1.1.86). Catalysed by ketol-acid reductoisomerase: ilvC.
Alternative to steps 2-3: (S)-2-Acetolactate => (R)-2,3-Dihydroxy-3-methylbutanoate. (R)-2,3-Dihydroxy-3-methylbutanoate + NADP+ <=> (S)-2-Acetolactate + NADPH + H+ (R04439, EC 1.1.1.86). Catalysed by ketol-acid reductoisomerase: ilvC.
(4) (R)-2,3-Dihydroxy-3-methylbutanoate => 3-Methyl-2-oxobutanoic acid. (R)-2,3-Dihydroxy-3-methylbutanoate <=> 3-Methyl-2-oxobutanoic acid + H2O (R04441, EC 4.2.1.9). Catalysed by dihydroxy-acid dehydratase: ilvD (GFC28_399).
(5) 3-Methyl-2-oxobutanoic acid <=> L-Valine. L-Valine + 2-Oxoglutarate <=> 3-Methyl-2-oxobutanoic acid + L-Glutamate (R01214, EC 2.6.1.42). Catalysed by branched-chain amino acid aminotransferase: ilvE (GFC28_3484).
(6) New starting compound: 2-Oxobutanoate => (S)-2-Aceto-2-hydroxybutanoate. Pyruvate + 2-Oxobutanoate <=> (S)-2-Aceto-2-hydroxybutanoate + CO2 (R08648, EC 2.2.1.6). Catalysed by acetolactate synthase I/II/III large subunit: ilvB; acetolactate synthase I/III small subunit: ilvN.
(7) (S)-2-Aceto-2-hydroxybutanoate <=> (R)-3-Hydroxy-3-methyl-2-oxopentanoate (R05069, EC 1.1.1.86). Catalysed by ketol-acid reductoisomerase: ilvC.
(8) (R)-3-Hydroxy-3-methyl-2-oxopentanoate => (R)-2,3-Dihydroxy-3-methylpentanoate. (R)-2,3-Dihydroxy-3-methylpentanoate + NADP+ <=> (R)-3-Hydroxy-3-methyl-2-oxopentanoate + NADPH + H+ (R05068, EC 1.1.1.86). Catalysed by ketol-acid reductoisomerase: ilvC.
(9) (R)-2,3-Dihydroxy-3-methylpentanoate => (S)-3-Methyl-2-oxopentanoic acid. (R)-2,3-Dihydroxy-3-methylpentanoate <=> (S)-3-Methyl-2-oxopentanoic acid + H2O (R05070, EC 4.2.1.9). Catalysed by dihydroxy-acid dehydratase: ilvD.
(10) (S)-3-Methyl-2-oxopentanoic acid <=> L-Isoleucine. L-Isoleucine + 2-Oxoglutarate <=> (S)-3-Methyl-2-oxopentanoic acid + L-Glutamate (R02199, EC 2.6.1.42). Catalysed by branched-chain amino acid aminotransferase: ilvE.

Lysine biosynthesis, acetyl-DAP pathway, aspartate => lysine (module M00525, complete in this genome)
(1) L-Aspartate => 4-Phospho-L-aspartate. ATP + L-Aspartate <=> ADP + 4-Phospho-L-aspartate (R00480, EC 2.7.2.4). Catalysed by aspartate kinase: GFC28_1179, GFC28_2891, GFC28_3471.
(2) 4-Phospho-L-aspartate => L-Aspartate 4-semialdehyde. L-Aspartate 4-semialdehyde + Orthophosphate + NADP+ <=> 4-Phospho-L-aspartate + NADPH + H+ (R02291, EC 1.2.1.11). Catalysed by aspartate-semialdehyde dehydrogenase: asd (GFC28_1180).
(3) L-Aspartate 4-semialdehyde => (2S,4S)-4-Hydroxy-2,3,4,5-tetrahydrodipicolinate. L-Aspartate 4-semialdehyde + Pyruvate <=> (2S,4S)-4-Hydroxy-2,3,4,5-tetrahydrodipicolinate + H2O (R10147, EC 4.3.3.7). Catalysed by 4-hydroxy-tetrahydrodipicolinate synthase: dapA (GFC28_1178), dapA (GFC28_1576).
(4) (2S,4S)-4-Hydroxy-2,3,4,5-tetrahydrodipicolinate => 2,3,4,5-Tetrahydrodipicolinate. 2,3,4,5-Tetrahydrodipicolinate + NAD+ + H2O <=> (2S,4S)-4-Hydroxy-2,3,4,5-tetrahydrodipicolinate + NADH + H+ (R04198, EC 1.17.1.8). Catalysed by 4-hydroxy-tetrahydrodipicolinate reductase: dapB (GFC28_169). Alternatively: 2,3,4,5-Tetrahydrodipicolinate + NADP+ + H2O <=> (2S,4S)-4-Hydroxy-2,3,4,5-tetrahydrodipicolinate + NADPH + H+ (R04199, EC 1.17.1.8). Catalysed by 4-hydroxy-tetrahydrodipicolinate reductase: dapB.
(5) 2,3,4,5-Tetrahydrodipicolinate => N-Acetyl-L-2-amino-6-oxopimelate. 2,3,4,5-Tetrahydrodipicolinate + Acetyl-CoA + H2O <=> N-Acetyl-L-2-amino-6-oxopimelate + CoA (R04364, EC 2.3.1.89). Catalysed by tetrahydrodipicolinate N-acetyltransferase: dapD (GFC28_1403).
(6) N-Acetyl-L-2-amino-6-oxopimelate => N6-Acetyl-LL-2,6-diaminoheptanedioate. N6-Acetyl-LL-2,6-diaminoheptanedioate + 2-Oxoglutarate <=> N-Acetyl-L-2-amino-6-oxopimelate + L-Glutamate (R04467, EC 2.6.1.-). Catalysed by aminotransferase: GFC28_1425.
(7) N6-Acetyl-LL-2,6-diaminoheptanedioate => LL-2,6-Diaminoheptanedioate. N6-Acetyl-LL-2,6-diaminoheptanedioate + H2O <=> Acetate + LL-2,6-Diaminoheptanedioate (R02733, EC 3.5.1.47). Catalysed by N-acetyldiaminopimelate deacetylase: GFC28_1402.
(8) LL-2,6-Diaminoheptanedioate <=> meso-2,6-Diaminoheptanedioate (R02735, EC 5.1.1.7). Catalysed by diaminopimelate epimerase: dapF (GFC28_3215).
(9) meso-2,6-Diaminoheptanedioate => L-Lysine. meso-2,6-Diaminoheptanedioate <=> L-Lysine + CO2 (R00451, EC 4.1.1.20). Catalysed by diaminopimelate decarboxylase: lysA (GFC28_57).

Methionine biosynthesis, aspartate => homoserine => methionine (module M00017, complete in this genome)
(1) L-Aspartate => 4-Phospho-L-aspartate. Reaction R00480 (GFC28_1179, GFC28_2891, GFC28_3471), as in step 1 of module M00525.
(2) 4-Phospho-L-aspartate => L-Aspartate 4-semialdehyde. Reaction R02291 (asd), as in step 2 of module M00525.
(3) L-Aspartate 4-semialdehyde => L-Homoserine. L-Homoserine + NAD+ <=> L-Aspartate 4-semialdehyde + NADH + H+ (R01773, EC 1.1.1.3). Catalysed by homoserine dehydrogenase: GFC28_3206. Alternatively: L-Homoserine + NADP+ <=> L-Aspartate 4-semialdehyde + NADPH + H+ (R01775, EC 1.1.1.3). Catalysed by homoserine dehydrogenase: GFC28_3206.
(4) L-Homoserine => O-Succinyl-L-homoserine. Succinyl-CoA + L-Homoserine <=> CoA + O-Succinyl-L-homoserine (R01777, EC 2.3.1.46). Catalysed by homoserine O-succinyltransferase/O-acetyltransferase: metA (GFC28_865).
(5) O-Succinyl-L-homoserine => L-Cystathionine. O-Succinyl-L-homoserine + L-Cysteine <=> L-Cystathionine + Succinate (R03260, EC 2.5.1.48). Catalysed by cystathionine gamma-synthase: GFC28_1746.
(6) From the product of step 3: L-Homoserine => O-Phospho-L-homoserine. ATP + L-Homoserine <=> ADP + O-Phospho-L-homoserine (R01771, EC 2.7.1.39). Catalysed by homoserine kinase: thrB (GFC28_3208).
(7) O-Phospho-L-homoserine => L-Cystathionine. Reaction R13363. No gene is listed for this step.
(8) L-Cystathionine => L-Homocysteine. L-Cystathionine + H2O <=> L-Homocysteine + Ammonia + Pyruvate (R01286, EC 4.4.1.13). Catalysed by cysteine-S-conjugate beta-lyase: metC (GFC28_1745); cysteine-S-conjugate beta-lyase: patB (GFC28_3236).
(9) L-Homocysteine => L-Methionine. 5-Methyltetrahydrofolate + L-Homocysteine <=> Tetrahydrofolate + L-Methionine (R00946, EC 2.1.1.13). Catalysed by 5-methyltetrahydrofolate--homocysteine methyltransferase: metH (GFC28_1846); methionine synthase / methylenetetrahydrofolate reductase (NADH): GFC28_1845. Alternatively: 5-Methyltetrahydropteroyltri-L-glutamate + L-Homocysteine <=> Tetrahydropteroyltri-L-glutamate + L-Methionine (R04405, EC 2.1.1.14). Catalysed by 5-methyltetrahydropteroyltriglutamate--homocysteine methyltransferase: metE (GFC28_2078).

Histidine biosynthesis, PRPP => histidine (module M00026, complete in this genome)
(1) 5-Phospho-alpha-D-ribose 1-diphosphate => 1-(5-Phospho-D-ribosyl)-ATP. 1-(5-Phospho-D-ribosyl)-ATP + Diphosphate <=> ATP + 5-Phospho-alpha-D-ribose 1-diphosphate (R01071, EC 2.4.2.17). Catalysed by ATP phosphoribosyltransferase: hisG (GFC28_3069); ATP phosphoribosyltransferase regulatory subunit: hisZ (GFC28_3068).
(2) 1-(5-Phospho-D-ribosyl)-ATP => Phosphoribosyl-AMP. 1-(5-Phospho-D-ribosyl)-ATP + H2O <=> Phosphoribosyl-AMP + Diphosphate (R04035, EC 3.6.1.31). Catalysed by phosphoribosyl-AMP cyclohydrolase / phosphoribosyl-ATP pyrophosphohydrolase: hisE (GFC28_3075).
(3) Phosphoribosyl-AMP => 5-(5-Phospho-D-ribosylaminoformimino)-1-(5-phosphoribosyl)-imidazole-4-carboxamide. Phosphoribosyl-AMP + H2O <=> 5-(5-Phospho-D-ribosylaminoformimino)-1-(5-phosphoribosyl)-imidazole-4-carboxamide (R04037, EC 3.5.4.19). Catalysed by phosphoribosyl-AMP cyclohydrolase / phosphoribosyl-ATP pyrophosphohydrolase: hisE.
(4) 5-(5-Phospho-D-ribosylaminoformimino)-1-(5-phosphoribosyl)-imidazole-4-carboxamide <=> N-(5'-Phospho-D-1'-ribulosylformimino)-5-amino-1-(5''-phospho-D-ribosyl)-4-imidazolecarboxamide (R04640, EC 5.3.1.16). Catalysed by phosphoribosylformimino-5-aminoimidazole carboxamide ribotide isomerase: hisA (GFC28_3073).
(5) N-(5'-Phospho-D-1'-ribulosylformimino)-5-amino-1-(5''-phospho-D-ribosyl)-4-imidazolecarboxamide => D-erythro-1-(Imidazol-4-yl)glycerol 3-phosphate. N-(5'-Phospho-D-1'-ribulosylformimino)-5-amino-1-(5''-phospho-D-ribosyl)-4-imidazolecarboxamide + L-Glutamine <=> D-erythro-1-(Imidazol-4-yl)glycerol 3-phosphate + 1-(5'-Phosphoribosyl)-5-amino-4-imidazolecarboxamide + L-Glutamate (R04558, EC 4.3.2.10). Catalysed by imidazole glycerol-phosphate synthase subunit HisF: hisF (GFC28_3074); imidazole glycerol-phosphate synthase subunit HisH: hisH (GFC28_3072).
(6) D-erythro-1-(Imidazol-4-yl)glycerol 3-phosphate => 3-(Imidazol-4-yl)-2-oxopropyl phosphate. D-erythro-1-(Imidazol-4-yl)glycerol 3-phosphate <=> 3-(Imidazol-4-yl)-2-oxopropyl phosphate + H2O (R03457, EC 4.2.1.19). Catalysed by imidazoleglycerol-phosphate dehydratase: GFC28_3071.
(7) 3-(Imidazol-4-yl)-2-oxopropyl phosphate => L-Histidinol phosphate. L-Histidinol phosphate + 2-Oxoglutarate <=> 3-(Imidazol-4-yl)-2-oxopropyl phosphate + L-Glutamate (R03243, EC 2.6.1.9). Catalysed by histidinol-phosphate aminotransferase: hisC (GFC28_155).
(8) L-Histidinol phosphate => L-Histidinol. L-Histidinol phosphate + H2O <=> L-Histidinol + Orthophosphate (R03013, EC 3.1.3.15). Catalysed by histidinol-phosphatase (PHP family): GFC28_3376, GFC28_98.
(9) L-Histidinol => L-Histidinal. L-Histidinol + NAD+ <=> L-Histidinal + NADH + H+ (R03012, EC 1.1.1.23). Catalysed by histidinol dehydrogenase: hisD (GFC28_3070).
(10) L-Histidinal => L-Histidine. L-Histidinal + H2O + NAD+ <=> L-Histidine + NADH + H+ (R01163, EC 1.1.1.23). Catalysed by histidinol dehydrogenase: hisD.

Shikimate pathway, phosphoenolpyruvate + erythrose-4P => chorismate (module M00022, complete in this genome)
(1) Phosphoenolpyruvate + D-Erythrose 4-phosphate => 2-Dehydro-3-deoxy-D-arabino-heptonate 7-phosphate. Phosphoenolpyruvate + D-Erythrose 4-phosphate + H2O <=> 2-Dehydro-3-deoxy-D-arabino-heptonate 7-phosphate + Orthophosphate (R01826, EC 2.5.1.54). Catalysed by 3-deoxy-7-phosphoheptulonate synthase / chorismate mutase: aroA (GFC28_3365).
(2) 2-Dehydro-3-deoxy-D-arabino-heptonate 7-phosphate => 3-Dehydroquinate. 2-Dehydro-3-deoxy-D-arabino-heptonate 7-phosphate <=> 3-Dehydroquinate + Orthophosphate (R03083, EC 4.2.3.4). Catalysed by 3-dehydroquinate synthase: aroB (GFC28_147).
(3) 3-Dehydroquinate => 3-Dehydroshikimate. 3-Dehydroquinate <=> 3-Dehydroshikimate + H2O (R03084, EC 4.2.1.10). Catalysed by 3-dehydroquinate dehydratase II: aroQ (GFC28_3762).
(4) 3-Dehydroshikimate => Shikimate. Shikimate + NADP+ <=> 3-Dehydroshikimate + NADPH + H+ (R02413, EC 1.1.1.25). Catalysed by shikimate dehydrogenase: aroE (GFC28_3641).
(5) Shikimate => Shikimate 3-phosphate. ATP + Shikimate <=> ADP + Shikimate 3-phosphate (R02412, EC 2.7.1.71). Catalysed by shikimate kinase: GFC28_3742.
(6) Shikimate 3-phosphate => 5-O-(1-Carboxyvinyl)-3-phosphoshikimate. Phosphoenolpyruvate + Shikimate 3-phosphate <=> Orthophosphate + 5-O-(1-Carboxyvinyl)-3-phosphoshikimate (R03460, EC 2.5.1.19). Catalysed by 3-phosphoshikimate 1-carboxyvinyltransferase: aroA (GFC28_157).
(7) 5-O-(1-Carboxyvinyl)-3-phosphoshikimate => Chorismate. 5-O-(1-Carboxyvinyl)-3-phosphoshikimate <=> Chorismate + Orthophosphate (R01714, EC 4.2.3.5). Catalysed by chorismate synthase: aroC (GFC28_146).

Glycolysis, core module involving three-carbon compounds (module M00002, complete in this genome)
(1) Glycerone phosphate <=> D-Glyceraldehyde 3-phosphate. D-Glyceraldehyde 3-phosphate <=> Glycerone phosphate (R01015, EC 5.3.1.1). Catalysed by triosephosphate isomerase (TIM): tpiA (GFC28_3091).
(2) D-Glyceraldehyde 3-phosphate <=> 3-Phospho-D-glyceroyl phosphate. D-Glyceraldehyde 3-phosphate + Orthophosphate + NAD+ <=> 3-Phospho-D-glyceroyl phosphate + NADH + H+ (R01061, EC 1.2.1.12, 1.2.1.59). Catalysed by glyceraldehyde 3-phosphate dehydrogenase (phosphorylating): gap (GFC28_3089); glyceraldehyde-3-phosphate dehydrogenase (NAD(P)+) (phosphorylating): gap (GFC28_3425). Alternatively: D-Glyceraldehyde 3-phosphate + Orthophosphate + NADP+ <=> 3-Phospho-D-glyceroyl phosphate + NADPH + H+ (R01063, EC 1.2.1.59). Catalysed by glyceraldehyde-3-phosphate dehydrogenase (NAD(P)+) (phosphorylating): gap.
(3) 3-Phospho-D-glyceroyl phosphate <=> 3-Phospho-D-glycerate. ATP + 3-Phospho-D-glycerate <=> ADP + 3-Phospho-D-glyceroyl phosphate (R01512, EC 2.7.2.3). Catalysed by phosphoglycerate kinase: pgk (GFC28_3090).
(4) 3-Phospho-D-glycerate <=> 2-Phospho-D-glycerate. 2-Phospho-D-glycerate <=> 3-Phospho-D-glycerate (R01518, EC 5.4.2.11, 5.4.2.12). Catalysed by 2,3-bisphosphoglycerate-dependent phosphoglycerate mutase: GFC28_23; 2,3-bisphosphoglycerate-independent phosphoglycerate mutase: gpmI (GFC28_3092).
(5) 2-Phospho-D-glycerate <=> Phosphoenolpyruvate. 2-Phospho-D-glycerate <=> Phosphoenolpyruvate + H2O (R00658, EC 4.2.1.11). Catalysed by enolase 1/2/3: eno (GFC28_3093).
(6) Phosphoenolpyruvate => Pyruvate. ATP + Pyruvate <=> ADP + Phosphoenolpyruvate (R00200, EC 2.7.1.40). Catalysed by pyruvate kinase: pyk (GFC28_3412).

Ornithine biosynthesis, glutamate => ornithine (module M00028, complete in this genome)
(1) L-Glutamate => N-Acetyl-L-glutamate. Acetyl-CoA + L-Glutamate <=> CoA + N-Acetyl-L-glutamate (R00259, EC 2.3.1.1). Catalysed by glutamate N-acetyltransferase / amino-acid N-acetyltransferase: argJ (GFC28_1822).
(2) N-Acetyl-L-glutamate => N-Acetyl-L-glutamate 5-phosphate. ATP + N-Acetyl-L-glutamate <=> ADP + N-Acetyl-L-glutamate 5-phosphate (R02649, EC 2.7.2.8). Catalysed by acetylglutamate kinase: argB (GFC28_1821).
(3) N-Acetyl-L-glutamate 5-phosphate => N-Acetyl-L-glutamate 5-semialdehyde. N-Acetyl-L-glutamate 5-semialdehyde + Orthophosphate + NADP+ <=> N-Acetyl-L-glutamate 5-phosphate + NADPH + H+ (R03443, EC 1.2.1.38). Catalysed by N-acetyl-gamma-glutamyl-phosphate reductase: argC (GFC28_1823).
(4) N-Acetyl-L-glutamate 5-semialdehyde => N-Acetylornithine. N-Acetylornithine + 2-Oxoglutarate <=> N-Acetyl-L-glutamate 5-semialdehyde + L-Glutamate (R02283, EC 2.6.1.11). Catalysed by acetylornithine/N-succinyldiaminopimelate aminotransferase: argD (GFC28_1820).
(5) N-Acetylornithine => L-Ornithine. N-Acetylornithine + H2O <=> Acetate + L-Ornithine (R00669, EC 3.5.1.16). Catalysed by acetylornithine deacetylase: GFC28_579. Alternatively: N-Acetylornithine + L-Glutamate <=> L-Ornithine + N-Acetyl-L-glutamate (R02282, EC 2.3.1.35). Catalysed by glutamate N-acetyltransferase / amino-acid N-acetyltransferase: argJ.

Cysteine biosynthesis, methionine => cysteine (module M00609, complete in this genome)
(1) L-Methionine => S-Adenosyl-L-methionine. Orthophosphate + Diphosphate + S-Adenosyl-L-methionine <=> ATP + L-Methionine + H2O (R00177, EC 2.5.1.6). Catalysed by S-adenosylmethionine synthetase: metK (GFC28_3317).
(2) S-Adenosyl-L-methionine <=> S-Adenosyl-L-homocysteine (R10404, EC 2.1.1.-). Catalysed by putative AdoMet-dependent methyltransferase: GFC28_3609.
(3) S-Adenosyl-L-homocysteine => S-Ribosyl-L-homocysteine. S-Adenosyl-L-homocysteine + H2O <=> S-Ribosyl-L-homocysteine + Adenine (R00194, EC 3.2.2.9). Catalysed by adenosylhomocysteine nucleosidase: mtnN (GFC28_3610).
(4) S-Ribosyl-L-homocysteine => L-Homocysteine. S-Ribosyl-L-homocysteine <=> (S)-4,5-Dihydroxypentane-2,3-dione + L-Homocysteine (R01291, EC 4.4.1.21). Catalysed by S-ribosylhomocysteine lyase: luxS (GFC28_3303).
(5) L-Homocysteine => L-Cystathionine. O-Acetyl-L-serine + L-Homocysteine <=> L-Cystathionine + Acetate (R10305, EC 2.5.1.134). Catalysed by cystathionine beta-synthase (O-acetyl-L-serine): GFC28_3611.
(6) L-Cystathionine => L-Cysteine. L-Cystathionine + H2O <=> L-Cysteine + Ammonia + 2-Oxobutanoate (R01001, EC 4.4.1.1). Catalysed by cystathionine gamma-lyase / homocysteine desulfhydrase: GFC28_3612.

Pentose phosphate pathway, non-oxidative phase, fructose-6P => ribose-5P (module M00007, complete in this genome)
(1) D-Fructose 6-phosphate + D-Glyceraldehyde 3-phosphate <=> D-Erythrose 4-phosphate + D-Xylulose 5-phosphate (R01067, EC 2.2.1.1). Catalysed by transketolase: tkt (GFC28_1087), GFC28_742, GFC28_743.
(2) D-Erythrose 4-phosphate + D-Fructose 6-phosphate <=> Sedoheptulose 7-phosphate + D-Glyceraldehyde 3-phosphate. Sedoheptulose 7-phosphate + D-Glyceraldehyde 3-phosphate <=> D-Erythrose 4-phosphate + D-Fructose 6-phosphate (R08575, EC 2.2.1.2). Catalysed by transaldolase: fsa (GFC28_2794).
(3) Sedoheptulose 7-phosphate + D-Glyceraldehyde 3-phosphate <=> D-Ribose 5-phosphate + D-Xylulose 5-phosphate (R01641, EC 2.2.1.1). Catalysed by transketolase: tkt, GFC28_742, GFC28_743.
(4) D-Xylulose 5-phosphate <=> D-Ribulose 5-phosphate. D-Ribulose 5-phosphate <=> D-Xylulose 5-phosphate (R01529, EC 5.1.3.1). Catalysed by ribulose-phosphate 3-epimerase: rpe (GFC28_1278), rpe (GFC28_340).
(5) D-Ribulose 5-phosphate <=> D-Ribose 5-phosphate. D-Ribose 5-phosphate <=> D-Ribulose 5-phosphate (R01056, EC 5.3.1.6). Catalysed by ribose 5-phosphate isomerase B: rpiB (GFC28_2813).

Formaldehyde assimilation, ribulose monophosphate pathway (module M00345, complete in this genome)
(1) D-Ribulose 5-phosphate + Formaldehyde <=> D-arabino-Hex-3-ulose 6-phosphate (R05338, EC 4.1.2.43). Catalysed by 3-hexulose-6-phosphate synthase: GFC28_662.
(2) D-arabino-Hex-3-ulose 6-phosphate <=> D-Fructose 6-phosphate (R05339, EC 5.3.1.27). Catalysed by 6-phospho-3-hexuloisomerase: hxlB (GFC28_663).
(3) D-Fructose 6-phosphate <=> D-Fructose 1,6-bisphosphate. ATP + D-Fructose 6-phosphate <=> ADP + D-Fructose 1,6-bisphosphate (R00756, EC 2.7.1.11). Catalysed by 6-phosphofructokinase 1: pfkA (GFC28_3411).
(4) D-Fructose 1,6-bisphosphate <=> D-Glyceraldehyde 3-phosphate. D-Fructose 1,6-bisphosphate <=> Glycerone phosphate + D-Glyceraldehyde 3-phosphate (R01068, EC 4.1.2.13). Catalysed by fructose-bisphosphate aldolase, class II: GFC28_278, fba (GFC28_2793).

Citrate cycle, first carbon oxidation, oxaloacetate => 2-oxoglutarate (module M00010, complete in this genome)
(1) Oxaloacetate + Acetyl-CoA => Citrate. Citrate + CoA <=> Acetyl-CoA + H2O + Oxaloacetate (R00351, EC 2.3.3.1, 2.3.3.5). Catalysed by citrate synthase: mmgD (GFC28_2080), citZ (GFC28_3416).
(2) Citrate => Isocitrate. Citrate <=> cis-Aconitate + H2O (R01325, EC 4.2.1.3). Catalysed by aconitate hydratase: acnA (GFC28_1075). Then: Isocitrate <=> cis-Aconitate + H2O (R01900, EC 4.2.1.3). Catalysed by aconitate hydratase: acnA. Alternatively: Citrate <=> Isocitrate (R01324, EC 4.2.1.3). Catalysed by aconitate hydratase: acnA.
(3) Isocitrate => 2-Oxoglutarate. Isocitrate + NADP+ <=> Oxalosuccinate + NADPH + H+ (R01899, EC 1.1.1.42). Catalysed by isocitrate dehydrogenase: icd (GFC28_3417). Then: Oxalosuccinate <=> 2-Oxoglutarate + CO2 (R00268, EC 1.1.1.42). Catalysed by isocitrate dehydrogenase: icd. Alternatively: Isocitrate + NADP+ <=> 2-Oxoglutarate + CO2 + NADPH + H+ (R00267, EC 1.1.1.42). Catalysed by isocitrate dehydrogenase: icd.

Proline biosynthesis, glutamate => proline (module M00015, complete in this genome)
(1) L-Glutamate => L-Glutamyl 5-phosphate. ATP + L-Glutamate <=> ADP + L-Glutamyl 5-phosphate (R00239, EC 2.7.2.11). Catalysed by glutamate 5-kinase: proB (GFC28_407).
(2) L-Glutamyl 5-phosphate => L-Glutamate 5-semialdehyde. L-Glutamate 5-semialdehyde + Orthophosphate + NADP+ <=> L-Glutamyl 5-phosphate + NADPH + H+ (R03313, EC 1.2.1.41). Catalysed by glutamate-5-semialdehyde dehydrogenase: proA (GFC28_406).
(3) L-Glutamate 5-semialdehyde => (S)-1-Pyrroline-5-carboxylate. L-Glutamate 5-semialdehyde <=> (S)-1-Pyrroline-5-carboxylate + H2O (R03314). Non-enzymatic.
(4) (S)-1-Pyrroline-5-carboxylate => L-Proline. L-Proline + NADP+ <=> (S)-1-Pyrroline-5-carboxylate + NADPH + H+ (R01251, EC 1.5.1.2). Catalysed by pyrroline-5-carboxylate reductase: proC (GFC28_25).

Arginine biosynthesis, ornithine => arginine (module M00844, complete in this genome)
(1) Carbamoyl phosphate + L-Ornithine => L-Citrulline. Carbamoyl phosphate + L-Ornithine <=> Orthophosphate + L-Citrulline (R01398, EC 2.1.3.3). Catalysed by ornithine carbamoyltransferase: argF (GFC28_1817).
(2) L-Citrulline + L-Aspartate => N-(L-Arginino)succinate. ATP + L-Citrulline + L-Aspartate <=> AMP + Diphosphate + N-(L-Arginino)succinate (R01954, EC 6.3.4.5). Catalysed by argininosuccinate synthase: argG (GFC28_3393).
(3) N-(L-Arginino)succinate => L-Arginine + Fumarate. N-(L-Arginino)succinate <=> Fumarate + L-Arginine (R01086, EC 4.3.2.1). Catalysed by argininosuccinate lyase: argH (GFC28_3394).

Cysteine biosynthesis, serine => cysteine (module M00021, complete in this genome)
(1) L-Serine => O-Acetyl-L-serine. L-Serine + Acetyl-CoA <=> O-Acetyl-L-serine + CoA (R00586, EC 2.3.1.30). Catalysed by serine O-acetyltransferase: cysE (GFC28_2569).
(2) O-Acetyl-L-serine + Hydrogen sulfide => L-Cysteine. O-Acetyl-L-serine + Hydrogen sulfide <=> L-Cysteine + Acetate (R00897, EC 2.5.1.47). Catalysed by cysteine synthase: cysK (GFC28_2608), cysK (GFC28_498).

Lysine biosynthesis, succinyl-DAP pathway, aspartate => lysine (module M00016, partly present)
(1) L-Aspartate => 4-Phospho-L-aspartate. Reaction R00480 (GFC28_1179, GFC28_2891, GFC28_3471), as in step 1 of module M00525.
(2) 4-Phospho-L-aspartate => L-Aspartate 4-semialdehyde. Reaction R02291 (asd), as in step 2 of module M00525.
(3) L-Aspartate 4-semialdehyde => (2S,4S)-4-Hydroxy-2,3,4,5-tetrahydrodipicolinate. Reaction R10147 (dapA), as in step 3 of module M00525.
(4) (2S,4S)-4-Hydroxy-2,3,4,5-tetrahydrodipicolinate => 2,3,4,5-Tetrahydrodipicolinate. Reaction R04198 (dapB), as in step 4 of module M00525. Alternatively: Reaction R04199 (dapB), as in step 4 of module M00525.
(5) 2,3,4,5-Tetrahydrodipicolinate => N-Succinyl-2-L-amino-6-oxoheptanedioate. Reaction R04365. No gene is listed for this step.
(6) N-Succinyl-2-L-amino-6-oxoheptanedioate => N-Succinyl-LL-2,6-diaminoheptanedioate. N-Succinyl-LL-2,6-diaminoheptanedioate + 2-Oxoglutarate <=> N-Succinyl-2-L-amino-6-oxoheptanedioate + L-Glutamate (R04475, EC 2.6.1.17). Catalysed by acetylornithine/N-succinyldiaminopimelate aminotransferase: argD.
(7) N-Succinyl-LL-2,6-diaminoheptanedioate => LL-2,6-Diaminoheptanedioate. N-Succinyl-LL-2,6-diaminoheptanedioate + H2O <=> Succinate + LL-2,6-Diaminoheptanedioate (R02734, EC 3.5.1.18). Catalysed by succinyl-diaminopimelate desuccinylase: GFC28_3340.
(8) LL-2,6-Diaminoheptanedioate => meso-2,6-Diaminoheptanedioate. Reaction R02735 (dapF), as in step 8 of module M00525.
(9) meso-2,6-Diaminoheptanedioate => L-Lysine. Reaction R00451 (lysA), as in step 9 of module M00525.

Tryptophan biosynthesis, chorismate => tryptophan (module M00023, partly present)
(1) Chorismate => Anthranilate. Chorismate + Ammonia <=> Anthranilate + Pyruvate + H2O (R00985, EC 4.1.3.27). Catalysed by anthranilate synthase component I: trpE (GFC28_149). Alternatively: Chorismate + L-Glutamine <=> Anthranilate + Pyruvate + L-Glutamate (R00986, EC 4.1.3.27). Catalysed by anthranilate synthase component I: trpE.
(2) Anthranilate => N-(5-Phospho-D-ribosyl)anthranilate. N-(5-Phospho-D-ribosyl)anthranilate + Diphosphate <=> Anthranilate + 5-Phospho-alpha-D-ribose 1-diphosphate (R01073, EC 2.4.2.18). Catalysed by anthranilate phosphoribosyltransferase: trpD (GFC28_150).
(3) N-(5-Phospho-D-ribosyl)anthranilate <=> 1-(2-Carboxyphenylamino)-1-deoxy-D-ribulose 5-phosphate (R03509, EC 5.3.1.24). Catalysed by phosphoribosylanthranilate isomerase: GFC28_152.
(4) 1-(2-Carboxyphenylamino)-1-deoxy-D-ribulose 5-phosphate => Indoleglycerol phosphate. 1-(2-Carboxyphenylamino)-1-deoxy-D-ribulose 5-phosphate <=> Indoleglycerol phosphate + CO2 + H2O (R03508, EC 4.1.1.48). Catalysed by indole-3-glycerol phosphate synthase: GFC28_151.
(5) Indoleglycerol phosphate => L-Tryptophan. L-Serine + Indoleglycerol phosphate <=> L-Tryptophan + D-Glyceraldehyde 3-phosphate + H2O (R02722, EC 4.2.1.20). Catalysed by tryptophan synthase alpha chain: trpA (GFC28_154); tryptophan synthase beta chain: trpB (GFC28_153).

Phenylalanine biosynthesis, chorismate => phenylpyruvate => phenylalanine (module M00024, partly present)
(1) Chorismate <=> Prephenate (R01715, EC 5.4.99.5). Catalysed by chorismate mutase: aroH (GFC28_148); chorismate mutase: GFC28_3542; 3-deoxy-7-phosphoheptulonate synthase / chorismate mutase: aroA.
(2) Prephenate => Phenylpyruvate. Prephenate <=> Phenylpyruvate + H2O + CO2 (R01373, EC 4.2.1.51). Catalysed by prephenate dehydratase: GFC28_3543.
(3) Phenylpyruvate => L-Phenylalanine. L-Phenylalanine + 2-Oxoglutarate <=> Phenylpyruvate + L-Glutamate (R00694, EC 2.6.1.1, 2.6.1.9). Catalysed by aspartate aminotransferase: GFC28_181; histidinol-phosphate aminotransferase: hisC.

Tyrosine biosynthesis, chorismate => HPP => tyrosine (module M00025, partly present)
(1) Chorismate => Prephenate. Reaction R01715 (aroH, GFC28_3542, aroA), as in step 1 of module M00024.
(2) Prephenate => 3-(4-Hydroxyphenyl)pyruvate. Prephenate + NAD+ <=> 3-(4-Hydroxyphenyl)pyruvate + CO2 + NADH + H+ (R01728, EC 1.3.1.12). Catalysed by prephenate dehydrogenase: GFC28_156.
(3) 3-(4-Hydroxyphenyl)pyruvate => L-Tyrosine. L-Tyrosine + 2-Oxoglutarate <=> 3-(4-Hydroxyphenyl)pyruvate + L-Glutamate (R00734, EC 2.6.1.1, 2.6.1.9). Catalysed by aspartate aminotransferase: GFC28_181; histidinol-phosphate aminotransferase: hisC.

Isoleucine biosynthesis, pyruvate => 2-oxobutanoate (module M00535, partly present)
(1) Pyruvate => (R)-2-Methylmalate. Reaction R07399. No gene is listed for this step.
(2) (R)-2-Methylmalate => 2-Methylmaleate. (R)-2-Methylmalate <=> 2-Methylmaleate + H2O (R03896, EC 4.2.1.35). Catalysed by 3-isopropylmalate/(R)-2-methylmalate dehydratase large subunit: leuC (GFC28_3490); 3-isopropylmalate/(R)-2-methylmalate dehydratase small subunit: leuD (GFC28_3491).
(3) 2-Methylmaleate => D-erythro-3-Methylmalate. 2-Methylmaleate + H2O <=> D-erythro-3-Methylmalate (R03898, EC 4.2.1.35). Catalysed by 3-isopropylmalate/(R)-2-methylmalate dehydratase large subunit: leuC; 3-isopropylmalate/(R)-2-methylmalate dehydratase small subunit: leuD.
(4) D-erythro-3-Methylmalate => 2-Oxobutanoate. 2-Oxobutanoate + CO2 + NADH + H+ <=> D-erythro-3-Methylmalate + NAD+ (R00994, EC 1.1.1.85). Catalysed by 3-isopropylmalate dehydrogenase: leuB (GFC28_3489).

Serine biosynthesis, glycerate-3P => serine (module M00020, partly present)
(1) 3-Phospho-D-glycerate <=> 3-Phosphonooxypyruvate. 3-Phospho-D-glycerate + NAD+ <=> 3-Phosphonooxypyruvate + NADH + H+ (R01513, EC 1.1.1.95). Catalysed by D-3-phosphoglycerate dehydrogenase / 2-oxoglutarate reductase: serA (GFC28_99).
(2) 3-Phosphonooxypyruvate <=> O-Phospho-L-serine. O-Phospho-L-serine + 2-Oxoglutarate <=> 3-Phosphonooxypyruvate + L-Glutamate (R04173, EC 2.6.1.52). Catalysed by phosphoserine aminotransferase: serC (GFC28_1910).
(3) O-Phospho-L-serine => L-Serine. Reaction R00582. No gene is listed for this step.

Further reactions
N-Acetyl-L-citrulline => L-Citrulline. N-Acetyl-L-citrulline + H2O <=> Acetate + L-Citrulline (R09107, EC 3.5.1.16). Catalysed by acetylornithine deacetylase: GFC28_579.
2,3,4,5-Tetrahydrodipicolinate => LL-2,6-Diaminoheptanedioate. LL-2,6-Diaminoheptanedioate + 2-Oxoglutarate <=> 2,3,4,5-Tetrahydrodipicolinate + L-Glutamate + H2O (R07613, EC 2.6.1.83). Catalysed by LL-diaminopimelate aminotransferase: GFC28_854.
L-Threonine => 2-Oxobutanoate. L-Threonine <=> 2-Oxobutanoate + Ammonia (R00996, EC 4.3.1.19). Catalysed by threonine dehydratase: ilvA (GFC28_610), ilvA (GFC28_849).
L-Arginine => L-Ornithine + Urea. L-Arginine + H2O <=> L-Ornithine + Urea (R00551, EC 3.5.3.1). Catalysed by arginase: rocF (GFC28_2482).
O-Phospho-L-homoserine => L-Threonine. O-Phospho-L-homoserine + H2O <=> L-Threonine + Orthophosphate (R01466, EC 4.2.3.1). Catalysed by threonine synthase: thrC (GFC28_3207).
L-Arogenate => L-Phenylalanine. L-Arogenate <=> L-Phenylalanine + H2O + CO2 (R00691, EC 4.2.1.51). Catalysed by prephenate dehydratase: GFC28_3543.
D-Ribose 5-phosphate => 5-Phospho-alpha-D-ribose 1-diphosphate. ATP + D-Ribose 5-phosphate <=> AMP + 5-Phospho-alpha-D-ribose 1-diphosphate (R01049, EC 2.7.6.1). Catalysed by ribose-phosphate pyrophosphokinase: prs (GFC28_2631).
Pyruvate => Oxaloacetate. ATP + Pyruvate + HCO3- <=> ADP + Orthophosphate + Oxaloacetate (R00344, EC 6.4.1.1). Catalysed by pyruvate carboxylase: pyc (GFC28_1366).
3-Methyl-2-oxobutanoic acid => alpha-Isopropylmalate. alpha-Isopropylmalate + CoA <=> Acetyl-CoA + 3-Methyl-2-oxobutanoic acid + H2O (R01213, EC 2.3.3.13). Catalysed by 2-isopropylmalate synthase: leuA (GFC28_3488).
alpha-Isopropylmalate => (2R,3S)-3-Isopropylmalate. (2R,3S)-3-Isopropylmalate <=> alpha-Isopropylmalate (R10170, EC 4.2.1.33). Catalysed by 3-isopropylmalate/(R)-2-methylmalate dehydratase large subunit: leuC; 3-isopropylmalate/(R)-2-methylmalate dehydratase small subunit: leuD.
(2R,3S)-3-Isopropylmalate => 4-Methyl-2-oxopentanoate. (2R,3S)-3-Isopropylmalate + NAD+ <=> 4-Methyl-2-oxopentanoate + CO2 + NADH + H+ (R10052, EC 1.1.1.85). Catalysed by 3-isopropylmalate dehydrogenase: leuB.
L-Aspartate <=> Oxaloacetate. L-Aspartate + 2-Oxoglutarate <=> Oxaloacetate + L-Glutamate (R00355, EC 2.6.1.1). Catalysed by aspartate aminotransferase: GFC28_181.
L-Aspartate => L-Asparagine. ATP + L-Aspartate + L-Glutamine + H2O <=> AMP + Diphosphate + L-Asparagine + L-Glutamate (R00578, EC 6.3.5.4). Catalysed by asparagine synthase (glutamine-hydrolysing): asnB (GFC28_1652), asnB (GFC28_1857), asnB (GFC28_3319).
L-Glutamate => L-Glutamine. ATP + L-Glutamate + Ammonia <=> ADP + Orthophosphate + L-Glutamine (R00253, EC 6.3.1.2). Catalysed by glutamine synthetase: glnA (GFC28_1108), glnA (GFC28_658).
L-Glutamine => L-Glutamate. 2 L-Glutamate + NADP+ <=> L-Glutamine + 2-Oxoglutarate + NADPH + H+ (R00114, EC 1.4.1.13). Catalysed by glutamate synthase (NADPH) large chain: GFC28_2044, GFC28_998; glutamate synthase (NADPH) small chain: gltD (GFC28_997).
Glycine <=> L-Serine. 5,10-Methylenetetrahydrofolate + Glycine + H2O <=> Tetrahydrofolate + L-Serine (R00945, EC 2.1.2.1). Catalysed by glycine hydroxymethyltransferase: GFC28_2815.
L-Serine => Pyruvate. L-Serine <=> Pyruvate + Ammonia (R00220, EC 4.3.1.17, 4.3.1.19). Catalysed by L-serine dehydratase: sdaAA (GFC28_1272), sdaAB (GFC28_1273); threonine dehydratase: ilvA.
(S)-1-Pyrroline-5-carboxylate => L-Proline. L-Proline + NAD+ <=> (S)-1-Pyrroline-5-carboxylate + NADH + H+ (R01248, EC 1.5.1.2). Catalysed by pyrroline-5-carboxylate reductase: proC.
O-Phospho-L-serine => L-Cysteine. O-Phospho-L-serine + Hydrogen sulfide <=> L-Cysteine + Orthophosphate (R07274, EC 2.5.1.47). Catalysed by cysteine synthase: cysK.
L-Histidinol => L-Histidine. L-Histidinol + 2 NAD+ + H2O <=> L-Histidine + 2 NADH + 2 H+ (R01158, EC 1.1.1.23). Catalysed by histidinol dehydrogenase: hisD.
L-Leucine <=> 4-Methyl-2-oxopentanoate. L-Leucine + 2-Oxoglutarate <=> 4-Methyl-2-oxopentanoate + L-Glutamate (R01090, EC 2.6.1.42). Catalysed by branched-chain amino acid aminotransferase: ilvE.

Modules complete in this genome
Lysine biosynthesis, DAP aminotransferase pathway, aspartate => lysine (M00527)
Valine/isoleucine biosynthesis, pyruvate => valine / 2-oxobutanoate => isoleucine (M00019)
Cysteine biosynthesis, serine => cysteine (M00021)
Shikimate pathway, phosphoenolpyruvate + erythrose-4P => chorismate (M00022)
Histidine biosynthesis, PRPP => histidine (M00026)
Ornithine biosynthesis, glutamate => ornithine (M00028)
Formaldehyde assimilation, ribulose monophosphate pathway (M00345)
Citrate cycle, first carbon oxidation, oxaloacetate => 2-oxoglutarate (M00010)
Glycolysis, core module involving three-carbon compounds (M00002)
PRPP biosynthesis, ribose-5P => PRPP (M00005)
Lysine biosynthesis, acetyl-DAP pathway, aspartate => lysine (M00525)
Pentose phosphate pathway, non-oxidative phase, fructose-6P => ribose-5P (M00007)
Proline biosynthesis, glutamate => proline (M00015)
Methionine biosynthesis, aspartate => homoserine => methionine (M00017)
Threonine biosynthesis, aspartate => homoserine => threonine (M00018)
Isoleucine biosynthesis, threonine => 2-oxobutanoate => isoleucine (M00570)
Leucine biosynthesis, 2-oxoisovalerate => 2-oxoisocaproate (M00432)
Cysteine biosynthesis, methionine => cysteine (M00609)
Arginine biosynthesis, ornithine => arginine (M00844)
